Path2Models BMID000000141422: Benzoxazinoid biosynthesis
Organism: Acidovorax ebreus (strain TPSY)
1 reaction and 4 genes.
The model assigns no subsystems; reactions are grouped by the KEGG pathway of their KEGG reaction, so a group may be only a fragment of its pathway. Arrows are two-way because the pipeline did not curate directions.

- indole + D-glyceraldehyde 3-phosphate ⇌ (1S,2R)-1-C-(indol-3-yl)glycerol 3-phosphate(2-) in the intracellular. (1S,2R)-1-C-(indol-3-yl)glycerol 3-phosphate D-glyceraldehyde-3-phosphate-lyase (EC 4.1.2.8, 4.2.1.20), encoded by Dtpsy_2593 or MetaCyc_GHOO_2635_MONOMER or MetaCyc_GHOO_1831_MONOMER or MetaCyc_GHOO_2636_MONOMER. KEGG R02340.

Genes: Dtpsy_2593, MetaCyc_GHOO_2635_MONOMER, MetaCyc_GHOO_1831_MONOMER, MetaCyc_GHOO_2636_MONOMER